Lactobacillus delbrueckii subsp. jakobsenii ZN7a-9 = DSM 26046 (Tjmoutinho/Lactobacillus): Lysine biosynthesis
Organism: Lactobacillus delbrueckii subsp. jakobsenii
7 reactions and 5 genes.
The model file names no subsystems; reactions are grouped by the subsystem or pathway that their identifiers have in BiGG, VMH, KEGG or MetaCyc, so a group may be only a fragment of its pathway.

reaction | equation | compartment | EC | gene rule | PMID
N6-Acetyl-LL-2,6-diaminoheptanedioate amidohydrolase | H2O + N-acetyl-LL-2,6-diaminopimelate ⇌ Acetate + LL-2,6-Diaminopimelate | cytosol | 3.5.1.47 | 1217420_._5_._peg_._1245 | -
LL-2,6-Diaminoheptanedioate 2-epimerase | LL-2,6-Diaminopimelate ⇌ meso-2,6-Diaminopimelate | cytosol | 5.1.1.7 | 1217420_._5_._peg_._1248 | -
meso-2,6-diaminoheptanedioate carboxy-lyase (L-lysine-forming) | H+ + meso-2,6-Diaminopimelate → CO2 + L-Lysine | cytosol | 4.1.1.20 | 1217420_._5_._peg_._362 or 1217420_._5_._peg_._526 | -
UDP-N-acetylmuramoyl-L-alanyl-D-glutamate:(L)-meso-2,6-diaminoheptanedioate gamma-ligase (ADP-forming) | ATP + meso-2,6-Diaminopimelate + UDP-N-acetylmuramoyl-L-alanyl-D-glutamate → ADP + Phosphate + H+ + UDP-N-acetylmuramoyl-L-alanyl-D-gamma-glutamyl-meso-2-6-diaminopimelate | cytosol | 6.3.2.13 | - | -
UDP-N-acetylmuramoyl-L-alanyl-D-glutamyl-meso-2,6-diaminoheptanedioate:D-alanyl-D-alanine ligase(ADP-forming) | ATP + Ala-Ala + UDP-N-acetylmuramoyl-L-alanyl-D-gamma-glutamyl-meso-2-6-diaminopimelate → ADP + Phosphate + H+ + UDP-N-acetylmuramoyl-L-alanyl-D-glutamyl-6-carboxy-L-lysyl-D-alanyl- D-alanine | cytosol | 6.3.2.10, 6.3.2.15 | - | -
rxn03012 | L-2-Amino-6-oxopimelate → H2O + H+ + tetrahydrodipicolinate | cytosol | 3.5.99.- | - | -
Acetyl-CoA:L-2,3,4,5-tetrahydrodipicolinate N2-acetyltransferase | H2O + Acetyl-CoA + tetrahydrodipicolinate ⇌ CoA + L-2-Acetamido-6-oxopimelate | cytosol | 2.3.1.89 | 1217420_._5_._peg_._1246 | -

Genes: 1217420_._5_._peg_._1246, 1217420_._5_._peg_._1248, 1217420_._5_._peg_._1245, 1217420_._5_._peg_._362, 1217420_._5_._peg_._526